# Biosynthesis of amino acids - Caenibius sp. WL
KEGG pathway caen01230
Organism: Caenibius sp. WL (Prokaryotes > Bacteria > Alphaproteobacteria > Caenibius)
Derived from the reference map by orthology, which does not show that the pathway is active here.
Only part of this genome's gene assignments is listed here.
Class: Pathway map

This map presents a modular architecture of the biosynthesis pathways of twenty amino acids, which may be viewed as consisting of the core part and its extensions. The core part is the KEGG module for conversion of three-carbon compounds from glyceraldehyde-3P to pyruvate, together with the pathways around serine and glycine. This KEGG module is the most conserved one in the KEGG MODULE database and is found in almost all the completely sequenced genomes. The extensions are the pathways containing the reaction modules RM001, RM033, RM032, and RM002 for biosynthesis of branched-chain amino acids (left) and basic amino acids (bottom), and the pathways for biosynthesis of histidine and aromatic amino acids (top right). It is interesting to note that the so-called essential amino acids that cannot be synthesized in human and other organisms generally appear in these extensions. Furthermore, the bottom extension of basic amino acids appears to be most divergent containing multiple pathways for lysine biosynthesis and multiple gene sets for arginine biosynthesis.

Valine/isoleucine biosynthesis, pyruvate => valine / 2-oxobutanoate => isoleucine (module M00019, complete in this genome)
1. Pyruvate => (S)-2-Acetolactate. (S)-2-Acetolactate + CO2 <=> 2 Pyruvate (R00226, EC 2.2.1.6). Catalysed by acetolactate synthase I/II/III large subunit: K5X80_06995, K5X80_10910; acetolactate synthase I/III small subunit: ilvN (K5X80_10915).
2. (S)-2-Acetolactate <=> 3-Hydroxy-3-methyl-2-oxobutanoic acid (R05071, EC 1.1.1.86). Catalysed by ketol-acid reductoisomerase: ilvC (K5X80_10920).
3. 3-Hydroxy-3-methyl-2-oxobutanoic acid => (R)-2,3-Dihydroxy-3-methylbutanoate. (R)-2,3-Dihydroxy-3-methylbutanoate + NADP+ <=> 3-Hydroxy-3-methyl-2-oxobutanoic acid + NADPH + H+ (R04440, EC 1.1.1.86). Catalysed by ketol-acid reductoisomerase: ilvC.
  Alternative to steps 2-3: (S)-2-Acetolactate => (R)-2,3-Dihydroxy-3-methylbutanoate. (R)-2,3-Dihydroxy-3-methylbutanoate + NADP+ <=> (S)-2-Acetolactate + NADPH + H+ (R04439, EC 1.1.1.86). Catalysed by ketol-acid reductoisomerase: ilvC.
4. (R)-2,3-Dihydroxy-3-methylbutanoate => 3-Methyl-2-oxobutanoic acid. (R)-2,3-Dihydroxy-3-methylbutanoate <=> 3-Methyl-2-oxobutanoic acid + H2O (R04441, EC 4.2.1.9). Catalysed by dihydroxy-acid dehydratase: ilvD (K5X80_09490).
5. 3-Methyl-2-oxobutanoic acid <=> L-Valine. L-Valine + 2-Oxoglutarate <=> 3-Methyl-2-oxobutanoic acid + L-Glutamate (R01214, EC 2.6.1.42). Catalysed by branched-chain amino acid aminotransferase: K5X80_08035.
6. New starting compound: 2-Oxobutanoate => (S)-2-Aceto-2-hydroxybutanoate. Pyruvate + 2-Oxobutanoate <=> (S)-2-Aceto-2-hydroxybutanoate + CO2 (R08648, EC 2.2.1.6). Catalysed by acetolactate synthase I/II/III large subunit: K5X80_06995, K5X80_10910; acetolactate synthase I/III small subunit: ilvN.
7. (S)-2-Aceto-2-hydroxybutanoate <=> (R)-3-Hydroxy-3-methyl-2-oxopentanoate (R05069, EC 1.1.1.86). Catalysed by ketol-acid reductoisomerase: ilvC.
8. (R)-3-Hydroxy-3-methyl-2-oxopentanoate => (R)-2,3-Dihydroxy-3-methylpentanoate. (R)-2,3-Dihydroxy-3-methylpentanoate + NADP+ <=> (R)-3-Hydroxy-3-methyl-2-oxopentanoate + NADPH + H+ (R05068, EC 1.1.1.86). Catalysed by ketol-acid reductoisomerase: ilvC.
9. (R)-2,3-Dihydroxy-3-methylpentanoate => (S)-3-Methyl-2-oxopentanoic acid. (R)-2,3-Dihydroxy-3-methylpentanoate <=> (S)-3-Methyl-2-oxopentanoic acid + H2O (R05070, EC 4.2.1.9). Catalysed by dihydroxy-acid dehydratase: ilvD.
10. (S)-3-Methyl-2-oxopentanoic acid <=> L-Isoleucine. L-Isoleucine + 2-Oxoglutarate <=> (S)-3-Methyl-2-oxopentanoic acid + L-Glutamate (R02199, EC 2.6.1.42). Catalysed by branched-chain amino acid aminotransferase: K5X80_08035.

Lysine biosynthesis, succinyl-DAP pathway, aspartate => lysine (module M00016, complete in this genome)
1. L-Aspartate => 4-Phospho-L-aspartate. ATP + L-Aspartate <=> ADP + 4-Phospho-L-aspartate (R00480, EC 2.7.2.4). Catalysed by aspartate kinase: K5X80_06320.
2. 4-Phospho-L-aspartate => L-Aspartate 4-semialdehyde. L-Aspartate 4-semialdehyde + Orthophosphate + NADP+ <=> 4-Phospho-L-aspartate + NADPH + H+ (R02291, EC 1.2.1.11). Catalysed by aspartate-semialdehyde dehydrogenase: K5X80_09195.
3. L-Aspartate 4-semialdehyde => (2S,4S)-4-Hydroxy-2,3,4,5-tetrahydrodipicolinate. L-Aspartate 4-semialdehyde + Pyruvate <=> (2S,4S)-4-Hydroxy-2,3,4,5-tetrahydrodipicolinate + H2O (R10147, EC 4.3.3.7). Catalysed by 4-hydroxy-tetrahydrodipicolinate synthase: dapA (K5X80_08445).
4. (2S,4S)-4-Hydroxy-2,3,4,5-tetrahydrodipicolinate => 2,3,4,5-Tetrahydrodipicolinate. 2,3,4,5-Tetrahydrodipicolinate + NAD+ + H2O <=> (2S,4S)-4-Hydroxy-2,3,4,5-tetrahydrodipicolinate + NADH + H+ (R04198, EC 1.17.1.8). Catalysed by 4-hydroxy-tetrahydrodipicolinate reductase: dapB (K5X80_00020). Alternatively: 2,3,4,5-Tetrahydrodipicolinate + NADP+ + H2O <=> (2S,4S)-4-Hydroxy-2,3,4,5-tetrahydrodipicolinate + NADPH + H+ (R04199, EC 1.17.1.8). Catalysed by 4-hydroxy-tetrahydrodipicolinate reductase: dapB.
5. 2,3,4,5-Tetrahydrodipicolinate => N-Succinyl-2-L-amino-6-oxoheptanedioate. Succinyl-CoA + 2,3,4,5-Tetrahydrodipicolinate + H2O <=> CoA + N-Succinyl-2-L-amino-6-oxoheptanedioate (R04365, EC 2.3.1.117). Catalysed by 2,3,4,5-tetrahydropyridine-2,6-dicarboxylate N-succinyltransferase: dapD (K5X80_03605).
6. N-Succinyl-2-L-amino-6-oxoheptanedioate => N-Succinyl-LL-2,6-diaminoheptanedioate. N-Succinyl-LL-2,6-diaminoheptanedioate + 2-Oxoglutarate <=> N-Succinyl-2-L-amino-6-oxoheptanedioate + L-Glutamate (R04475, EC 2.6.1.17). Catalysed by acetylornithine/N-succinyldiaminopimelate aminotransferase: K5X80_00485.
7. N-Succinyl-LL-2,6-diaminoheptanedioate => LL-2,6-Diaminoheptanedioate. N-Succinyl-LL-2,6-diaminoheptanedioate + H2O <=> Succinate + LL-2,6-Diaminoheptanedioate (R02734, EC 3.5.1.18). Catalysed by succinyl-diaminopimelate desuccinylase: dapE (K5X80_00040).
8. LL-2,6-Diaminoheptanedioate <=> meso-2,6-Diaminoheptanedioate (R02735, EC 5.1.1.7). Catalysed by diaminopimelate epimerase: dapF (K5X80_11635).
9. meso-2,6-Diaminoheptanedioate => L-Lysine. meso-2,6-Diaminoheptanedioate <=> L-Lysine + CO2 (R00451, EC 4.1.1.20). Catalysed by diaminopimelate decarboxylase: K5X80_09535, lysA (K5X80_12200).

Methionine biosynthesis, aspartate => homoserine => methionine (module M00017, complete in this genome)
1. L-Aspartate => 4-Phospho-L-aspartate. Reaction R00480 (K5X80_06320), as in step 1 of module M00016.
2. 4-Phospho-L-aspartate => L-Aspartate 4-semialdehyde. Reaction R02291 (K5X80_09195), as in step 2 of module M00016.
3. L-Aspartate 4-semialdehyde => L-Homoserine. L-Homoserine + NAD+ <=> L-Aspartate 4-semialdehyde + NADH + H+ (R01773, EC 1.1.1.3). Catalysed by homoserine dehydrogenase: K5X80_01795. Alternatively: L-Homoserine + NADP+ <=> L-Aspartate 4-semialdehyde + NADPH + H+ (R01775, EC 1.1.1.3). Catalysed by homoserine dehydrogenase: K5X80_01795.
4. L-Homoserine => O-Succinyl-L-homoserine. Succinyl-CoA + L-Homoserine <=> CoA + O-Succinyl-L-homoserine (R01777, EC 2.3.1.46). Catalysed by homoserine O-acetyltransferase/O-succinyltransferase: K5X80_04885.
5. O-Succinyl-L-homoserine => L-Cystathionine. O-Succinyl-L-homoserine + L-Cysteine <=> L-Cystathionine + Succinate (R03260, EC 2.5.1.48). Catalysed by cystathionine gamma-synthase: metB (K5X80_04745).
6. From the product of step 3: L-Homoserine => O-Phospho-L-homoserine. ATP + L-Homoserine <=> ADP + O-Phospho-L-homoserine (R01771, EC 2.7.1.39). Catalysed by homoserine kinase type II: thrB (K5X80_15350).
7. O-Phospho-L-homoserine => L-Cystathionine. Reaction R13363.
8. L-Cystathionine => L-Homocysteine. L-Cystathionine + H2O <=> L-Homocysteine + Ammonia + Pyruvate (R01286, EC 4.4.1.13). Catalysed by cysteine-S-conjugate beta-lyase: metC (K5X80_15015).
9. L-Homocysteine => L-Methionine. 5-Methyltetrahydrofolate + L-Homocysteine <=> Tetrahydrofolate + L-Methionine (R00946, EC 2.1.1.13). Catalysed by 5-methyltetrahydrofolate--homocysteine methyltransferase: K5X80_03165, metH (K5X80_03170).

Histidine biosynthesis, PRPP => histidine (module M00026, complete in this genome)
1. 5-Phospho-alpha-D-ribose 1-diphosphate => 1-(5-Phospho-D-ribosyl)-ATP. 1-(5-Phospho-D-ribosyl)-ATP + Diphosphate <=> ATP + 5-Phospho-alpha-D-ribose 1-diphosphate (R01071, EC 2.4.2.17). Catalysed by ATP phosphoribosyltransferase: hisG (K5X80_07360).
2. 1-(5-Phospho-D-ribosyl)-ATP => Phosphoribosyl-AMP. 1-(5-Phospho-D-ribosyl)-ATP + H2O <=> Phosphoribosyl-AMP + Diphosphate (R04035, EC 3.6.1.31). Catalysed by phosphoribosyl-ATP pyrophosphohydrolase: K5X80_03650.
3. Phosphoribosyl-AMP => 5-(5-Phospho-D-ribosylaminoformimino)-1-(5-phosphoribosyl)-imidazole-4-carboxamide. Phosphoribosyl-AMP + H2O <=> 5-(5-Phospho-D-ribosylaminoformimino)-1-(5-phosphoribosyl)-imidazole-4-carboxamide (R04037, EC 3.5.4.19). Catalysed by phosphoribosyl-AMP cyclohydrolase: hisI (K5X80_10510).
4. 5-(5-Phospho-D-ribosylaminoformimino)-1-(5-phosphoribosyl)-imidazole-4-carboxamide <=> N-(5'-Phospho-D-1'-ribulosylformimino)-5-amino-1-(5''-phospho-D-ribosyl)-4-imidazolecarboxamide (R04640, EC 5.3.1.16). Catalysed by phosphoribosylformimino-5-aminoimidazole carboxamide ribotide isomerase: hisA (K5X80_03640).
5. N-(5'-Phospho-D-1'-ribulosylformimino)-5-amino-1-(5''-phospho-D-ribosyl)-4-imidazolecarboxamide => D-erythro-1-(Imidazol-4-yl)glycerol 3-phosphate. N-(5'-Phospho-D-1'-ribulosylformimino)-5-amino-1-(5''-phospho-D-ribosyl)-4-imidazolecarboxamide + L-Glutamine <=> D-erythro-1-(Imidazol-4-yl)glycerol 3-phosphate + 1-(5'-Phosphoribosyl)-5-amino-4-imidazolecarboxamide + L-Glutamate (R04558, EC 4.3.2.10). Catalysed by imidazole glycerol-phosphate synthase subunit HisF: hisF (K5X80_03645); imidazole glycerol-phosphate synthase subunit HisH: hisH (K5X80_03635).
6. D-erythro-1-(Imidazol-4-yl)glycerol 3-phosphate => 3-(Imidazol-4-yl)-2-oxopropyl phosphate. D-erythro-1-(Imidazol-4-yl)glycerol 3-phosphate <=> 3-(Imidazol-4-yl)-2-oxopropyl phosphate + H2O (R03457, EC 4.2.1.19). Catalysed by imidazoleglycerol-phosphate dehydratase: hisB (K5X80_03630).
7. 3-(Imidazol-4-yl)-2-oxopropyl phosphate => L-Histidinol phosphate. L-Histidinol phosphate + 2-Oxoglutarate <=> 3-(Imidazol-4-yl)-2-oxopropyl phosphate + L-Glutamate (R03243, EC 2.6.1.9). Catalysed by histidinol-phosphate aminotransferase: hisC (K5X80_04880).
8. L-Histidinol phosphate => L-Histidinol. L-Histidinol phosphate + H2O <=> L-Histidinol + Orthophosphate (R03013, EC 3.1.3.15). Catalysed by histidinol-phosphatase: K5X80_01780.
9. L-Histidinol => L-Histidinal. L-Histidinol + NAD+ <=> L-Histidinal + NADH + H+ (R03012, EC 1.1.1.23). Catalysed by histidinol dehydrogenase: hisD (K5X80_07355).
10. L-Histidinal => L-Histidine. L-Histidinal + H2O + NAD+ <=> L-Histidine + NADH + H+ (R01163, EC 1.1.1.23). Catalysed by histidinol dehydrogenase: hisD.

Shikimate pathway, phosphoenolpyruvate + erythrose-4P => chorismate (module M00022, complete in this genome)
1. Phosphoenolpyruvate + D-Erythrose 4-phosphate => 2-Dehydro-3-deoxy-D-arabino-heptonate 7-phosphate. Phosphoenolpyruvate + D-Erythrose 4-phosphate + H2O <=> 2-Dehydro-3-deoxy-D-arabino-heptonate 7-phosphate + Orthophosphate (R01826, EC 2.5.1.54). Catalysed by 3-deoxy-7-phosphoheptulonate synthase: K5X80_08000.
2. 2-Dehydro-3-deoxy-D-arabino-heptonate 7-phosphate => 3-Dehydroquinate. 2-Dehydro-3-deoxy-D-arabino-heptonate 7-phosphate <=> 3-Dehydroquinate + Orthophosphate (R03083, EC 4.2.3.4). Catalysed by 3-dehydroquinate synthase: aroB (K5X80_11420).
3. 3-Dehydroquinate => 3-Dehydroshikimate. 3-Dehydroquinate <=> 3-Dehydroshikimate + H2O (R03084, EC 4.2.1.10). Catalysed by 3-dehydroquinate dehydratase II: aroQ (K5X80_11930).
4. 3-Dehydroshikimate => Shikimate. Shikimate + NADP+ <=> 3-Dehydroshikimate + NADPH + H+ (R02413, EC 1.1.1.25). Catalysed by shikimate dehydrogenase: aroE (K5X80_02320).
5. Shikimate => Shikimate 3-phosphate. ATP + Shikimate <=> ADP + Shikimate 3-phosphate (R02412, EC 2.7.1.71). Catalysed by shikimate kinase: K5X80_11415.
6. Shikimate 3-phosphate => 5-O-(1-Carboxyvinyl)-3-phosphoshikimate. Phosphoenolpyruvate + Shikimate 3-phosphate <=> Orthophosphate + 5-O-(1-Carboxyvinyl)-3-phosphoshikimate (R03460, EC 2.5.1.19). Catalysed by 3-phosphoshikimate 1-carboxyvinyltransferase: aroA (K5X80_09140).
7. 5-O-(1-Carboxyvinyl)-3-phosphoshikimate => Chorismate. 5-O-(1-Carboxyvinyl)-3-phosphoshikimate <=> Chorismate + Orthophosphate (R01714, EC 4.2.3.5). Catalysed by chorismate synthase: aroC (K5X80_16620).

Tryptophan biosynthesis, chorismate => tryptophan (module M00023, complete in this genome)
1. Chorismate => Anthranilate. Chorismate + Ammonia <=> Anthranilate + Pyruvate + H2O (R00985, EC 4.1.3.27). Catalysed by anthranilate synthase component I: K5X80_09835; anthranilate synthase component II: K5X80_09825. Alternatively: Chorismate + L-Glutamine <=> Anthranilate + Pyruvate + L-Glutamate (R00986, EC 4.1.3.27). Catalysed by anthranilate synthase component I: K5X80_09835; anthranilate synthase component II: K5X80_09825.
2. Anthranilate => N-(5-Phospho-D-ribosyl)anthranilate. N-(5-Phospho-D-ribosyl)anthranilate + Diphosphate <=> Anthranilate + 5-Phospho-alpha-D-ribose 1-diphosphate (R01073, EC 2.4.2.18). Catalysed by anthranilate phosphoribosyltransferase: trpD (K5X80_09820).
3. N-(5-Phospho-D-ribosyl)anthranilate <=> 1-(2-Carboxyphenylamino)-1-deoxy-D-ribulose 5-phosphate (R03509, EC 5.3.1.24). Catalysed by phosphoribosylanthranilate isomerase: K5X80_09020.
4. 1-(2-Carboxyphenylamino)-1-deoxy-D-ribulose 5-phosphate => Indoleglycerol phosphate. 1-(2-Carboxyphenylamino)-1-deoxy-D-ribulose 5-phosphate <=> Indoleglycerol phosphate + CO2 + H2O (R03508, EC 4.1.1.48). Catalysed by indole-3-glycerol phosphate synthase: trpC (K5X80_09815).
5. Indoleglycerol phosphate => L-Tryptophan. L-Serine + Indoleglycerol phosphate <=> L-Tryptophan + D-Glyceraldehyde 3-phosphate + H2O (R02722, EC 4.2.1.20). Catalysed by tryptophan synthase alpha chain: trpA (K5X80_09005); tryptophan synthase beta chain: trpB (K5X80_09010).

Glycolysis, core module involving three-carbon compounds (module M00002, complete in this genome)
1. Glycerone phosphate <=> D-Glyceraldehyde 3-phosphate. D-Glyceraldehyde 3-phosphate <=> Glycerone phosphate (R01015, EC 5.3.1.1). Catalysed by triosephosphate isomerase (TIM): tpiA (K5X80_09845).
2. D-Glyceraldehyde 3-phosphate <=> 3-Phospho-D-glyceroyl phosphate. D-Glyceraldehyde 3-phosphate + Orthophosphate + NAD+ <=> 3-Phospho-D-glyceroyl phosphate + NADH + H+ (R01061, EC 1.2.1.12). Catalysed by glyceraldehyde 3-phosphate dehydrogenase (phosphorylating): gap (K5X80_11195).
3. 3-Phospho-D-glyceroyl phosphate <=> 3-Phospho-D-glycerate. ATP + 3-Phospho-D-glycerate <=> ADP + 3-Phospho-D-glyceroyl phosphate (R01512, EC 2.7.2.3). Catalysed by phosphoglycerate kinase: K5X80_11190.
4. 3-Phospho-D-glycerate <=> 2-Phospho-D-glycerate. 2-Phospho-D-glycerate <=> 3-Phospho-D-glycerate (R01518, EC 5.4.2.11). Catalysed by 2,3-bisphosphoglycerate-dependent phosphoglycerate mutase: gpmA (K5X80_01910).
5. 2-Phospho-D-glycerate <=> Phosphoenolpyruvate. 2-Phospho-D-glycerate <=> Phosphoenolpyruvate + H2O (R00658, EC 4.2.1.11). Catalysed by enolase 1/2/3: eno (K5X80_10760).
6. Phosphoenolpyruvate => Pyruvate. ATP + Pyruvate <=> ADP + Phosphoenolpyruvate (R00200, EC 2.7.1.40). Catalysed by pyruvate kinase: pyk (K5X80_06255).

Ornithine biosynthesis, glutamate => ornithine (module M00028, complete in this genome)
1. L-Glutamate => N-Acetyl-L-glutamate. Acetyl-CoA + L-Glutamate <=> CoA + N-Acetyl-L-glutamate (R00259, EC 2.3.1.1). Catalysed by glutamate N-acetyltransferase / amino-acid N-acetyltransferase: argJ (K5X80_11290).
2. N-Acetyl-L-glutamate => N-Acetyl-L-glutamate 5-phosphate. ATP + N-Acetyl-L-glutamate <=> ADP + N-Acetyl-L-glutamate 5-phosphate (R02649, EC 2.7.2.8). Catalysed by acetylglutamate kinase: argB (K5X80_03405).
3. N-Acetyl-L-glutamate 5-phosphate => N-Acetyl-L-glutamate 5-semialdehyde. N-Acetyl-L-glutamate 5-semialdehyde + Orthophosphate + NADP+ <=> N-Acetyl-L-glutamate 5-phosphate + NADPH + H+ (R03443, EC 1.2.1.38). Catalysed by N-acetyl-gamma-glutamyl-phosphate reductase: argC (K5X80_15245).
4. N-Acetyl-L-glutamate 5-semialdehyde => N-Acetylornithine. N-Acetylornithine + 2-Oxoglutarate <=> N-Acetyl-L-glutamate 5-semialdehyde + L-Glutamate (R02283, EC 2.6.1.11). Catalysed by acetylornithine/N-succinyldiaminopimelate aminotransferase: K5X80_00485.
5. N-Acetylornithine => L-Ornithine. N-Acetylornithine + L-Glutamate <=> L-Ornithine + N-Acetyl-L-glutamate (R02282, EC 2.3.1.35). Catalysed by glutamate N-acetyltransferase / amino-acid N-acetyltransferase: argJ.

Pentose phosphate pathway, non-oxidative phase, fructose-6P => ribose-5P (module M00007, complete in this genome)
1. D-Fructose 6-phosphate + D-Glyceraldehyde 3-phosphate <=> D-Erythrose 4-phosphate + D-Xylulose 5-phosphate (R01067, EC 2.2.1.1). Catalysed by transketolase: tkt (K5X80_11200).
2. D-Erythrose 4-phosphate + D-Fructose 6-phosphate <=> Sedoheptulose 7-phosphate + D-Glyceraldehyde 3-phosphate. Sedoheptulose 7-phosphate + D-Glyceraldehyde 3-phosphate <=> D-Erythrose 4-phosphate + D-Fructose 6-phosphate (R08575, EC 2.2.1.2). Catalysed by transaldolase: fsa (K5X80_07740).
3. Sedoheptulose 7-phosphate + D-Glyceraldehyde 3-phosphate <=> D-Ribose 5-phosphate + D-Xylulose 5-phosphate (R01641, EC 2.2.1.1). Catalysed by transketolase: tkt.
4. D-Xylulose 5-phosphate <=> D-Ribulose 5-phosphate. D-Ribulose 5-phosphate <=> D-Xylulose 5-phosphate (R01529, EC 5.1.3.1). Catalysed by ribulose-phosphate 3-epimerase: rpe (K5X80_02880).
5. D-Ribulose 5-phosphate <=> D-Ribose 5-phosphate. D-Ribose 5-phosphate <=> D-Ribulose 5-phosphate (R01056, EC 5.3.1.6). Catalysed by ribose 5-phosphate isomerase B: rpiB (K5X80_10820).

Serine biosynthesis, glycerate-3P => serine (module M00020, complete in this genome)
1. 3-Phospho-D-glycerate <=> 3-Phosphonooxypyruvate. 3-Phospho-D-glycerate + NAD+ <=> 3-Phosphonooxypyruvate + NADH + H+ (R01513, EC 1.1.1.95). Catalysed by D-3-phosphoglycerate dehydrogenase / 2-oxoglutarate reductase: serA (K5X80_12245).
2. 3-Phosphonooxypyruvate <=> O-Phospho-L-serine. O-Phospho-L-serine + 2-Oxoglutarate <=> 3-Phosphonooxypyruvate + L-Glutamate (R04173, EC 2.6.1.52). Catalysed by phosphoserine aminotransferase: K5X80_12250.
3. O-Phospho-L-serine => L-Serine. O-Phospho-L-serine + H2O <=> L-Serine + Orthophosphate (R00582, EC 3.1.3.3). Catalysed by phosphoserine phosphatase: serB (K5X80_10900).

Phenylalanine biosynthesis, chorismate => phenylpyruvate => phenylalanine (module M00024, complete in this genome)
1. Chorismate <=> Prephenate (R01715, EC 5.4.99.5). Catalysed by chorismate mutase: K5X80_11855.
2. Prephenate => Phenylpyruvate. Prephenate <=> Phenylpyruvate + H2O + CO2 (R01373, EC 4.2.1.51). Catalysed by prephenate dehydratase: K5X80_16510.
3. Phenylpyruvate => L-Phenylalanine. L-Phenylalanine + 2-Oxoglutarate <=> Phenylpyruvate + L-Glutamate (R00694, EC 2.6.1.1, 2.6.1.57, 2.6.1.9). Catalysed by aspartate aminotransferase: K5X80_03210; histidinol-phosphate aminotransferase: hisC; aromatic-amino-acid transaminase: K5X80_01700.

Tyrosine biosynthesis, chorismate => arogenate => tyrosine (module M00040, complete in this genome)
1. Chorismate => Prephenate. Reaction R01715 (K5X80_11855), as in step 1 of module M00024.
2. Prephenate => L-Arogenate. Oxaloacetate + L-Arogenate <=> L-Aspartate + Prephenate (R01731, EC 2.6.1.57). Catalysed by aromatic-amino-acid transaminase: K5X80_01700.
3. L-Arogenate => L-Tyrosine. L-Arogenate + NAD+ <=> L-Tyrosine + CO2 + NADH + H+ (R00732, EC 1.3.1.43). Catalysed by cyclohexadieny/prephenate dehydrogenase: K5X80_04875.

Citrate cycle, first carbon oxidation, oxaloacetate => 2-oxoglutarate (module M00010, complete in this genome)
1. Oxaloacetate + Acetyl-CoA => Citrate. Citrate + CoA <=> Acetyl-CoA + H2O + Oxaloacetate (R00351, EC 2.3.3.1). Catalysed by citrate synthase: K5X80_09790.
2. Citrate => Isocitrate. Citrate <=> cis-Aconitate + H2O (R01325, EC 4.2.1.3). Catalysed by aconitate hydratase: acnA (K5X80_16590). Then: Isocitrate <=> cis-Aconitate + H2O (R01900, EC 4.2.1.3). Catalysed by aconitate hydratase: acnA. Alternatively: Citrate <=> Isocitrate (R01324, EC 4.2.1.3). Catalysed by aconitate hydratase: acnA.
3. Isocitrate => 2-Oxoglutarate. Isocitrate + NADP+ <=> Oxalosuccinate + NADPH + H+ (R01899, EC 1.1.1.42). Catalysed by isocitrate dehydrogenase: K5X80_08495. Then: Oxalosuccinate <=> 2-Oxoglutarate + CO2 (R00268, EC 1.1.1.42). Catalysed by isocitrate dehydrogenase: K5X80_08495. Alternatively: Isocitrate + NADP+ <=> 2-Oxoglutarate + CO2 + NADPH + H+ (R00267, EC 1.1.1.42). Catalysed by isocitrate dehydrogenase: K5X80_08495.

Proline biosynthesis, glutamate => proline (module M00015, complete in this genome)
1. L-Glutamate => L-Glutamyl 5-phosphate. ATP + L-Glutamate <=> ADP + L-Glutamyl 5-phosphate (R00239, EC 2.7.2.11). Catalysed by glutamate 5-kinase: proB (K5X80_15065).
2. L-Glutamyl 5-phosphate => L-Glutamate 5-semialdehyde. L-Glutamate 5-semialdehyde + Orthophosphate + NADP+ <=> L-Glutamyl 5-phosphate + NADPH + H+ (R03313, EC 1.2.1.41). Catalysed by glutamate-5-semialdehyde dehydrogenase: K5X80_02105.
3. L-Glutamate 5-semialdehyde => (S)-1-Pyrroline-5-carboxylate. L-Glutamate 5-semialdehyde <=> (S)-1-Pyrroline-5-carboxylate + H2O (R03314). Non-enzymatic.
4. (S)-1-Pyrroline-5-carboxylate => L-Proline. L-Proline + NADP+ <=> (S)-1-Pyrroline-5-carboxylate + NADPH + H+ (R01251, EC 1.5.1.2). Catalysed by pyrroline-5-carboxylate reductase: K5X80_15090.

Arginine biosynthesis, ornithine => arginine (module M00844, complete in this genome)
1. Carbamoyl phosphate + L-Ornithine => L-Citrulline. Carbamoyl phosphate + L-Ornithine <=> Orthophosphate + L-Citrulline (R01398, EC 2.1.3.3). Catalysed by ornithine carbamoyltransferase: argF (K5X80_00490).
2. L-Citrulline + L-Aspartate => N-(L-Arginino)succinate. ATP + L-Citrulline + L-Aspartate <=> AMP + Diphosphate + N-(L-Arginino)succinate (R01954, EC 6.3.4.5). Catalysed by argininosuccinate synthase: K5X80_08385.
3. N-(L-Arginino)succinate => L-Arginine + Fumarate. N-(L-Arginino)succinate <=> Fumarate + L-Arginine (R01086, EC 4.3.2.1). Catalysed by argininosuccinate lyase: argH (K5X80_12210).

Cysteine biosynthesis, serine => cysteine (module M00021, complete in this genome)
1. L-Serine => O-Acetyl-L-serine. L-Serine + Acetyl-CoA <=> O-Acetyl-L-serine + CoA (R00586, EC 2.3.1.30). Catalysed by serine O-acetyltransferase: K5X80_06860.
2. O-Acetyl-L-serine + Hydrogen sulfide => L-Cysteine. O-Acetyl-L-serine + Hydrogen sulfide <=> L-Cysteine + Acetate (R00897, EC 2.5.1.47). Catalysed by cysteine synthase: cysK (K5X80_06960), cysK (K5X80_10490), K5X80_15195.

Tyrosine biosynthesis, chorismate => HPP => tyrosine (module M00025, partly present)
1. Chorismate => Prephenate. Reaction R01715 (K5X80_11855), as in step 1 of module M00024.
2. Prephenate => 3-(4-Hydroxyphenyl)pyruvate. Prephenate + NAD+ <=> 3-(4-Hydroxyphenyl)pyruvate + CO2 + NADH + H+ (R01728, EC 1.3.1.12). Catalysed by cyclohexadieny/prephenate dehydrogenase: K5X80_04875.
3. 3-(4-Hydroxyphenyl)pyruvate => L-Tyrosine. L-Tyrosine + 2-Oxoglutarate <=> 3-(4-Hydroxyphenyl)pyruvate + L-Glutamate (R00734, EC 2.6.1.1, 2.6.1.57, 2.6.1.9). Catalysed by aspartate aminotransferase: K5X80_03210; histidinol-phosphate aminotransferase: hisC; aromatic-amino-acid transaminase: K5X80_01700.

Isoleucine biosynthesis, pyruvate => 2-oxobutanoate (module M00535, partly present)
1. Pyruvate => (R)-2-Methylmalate. Reaction R07399.
2. (R)-2-Methylmalate => 2-Methylmaleate. (R)-2-Methylmalate <=> 2-Methylmaleate + H2O (R03896, EC 4.2.1.35). Catalysed by 3-isopropylmalate/(R)-2-methylmalate dehydratase large subunit: leuC (K5X80_14000); 3-isopropylmalate/(R)-2-methylmalate dehydratase small subunit: leuD (K5X80_14010).
3. 2-Methylmaleate => D-erythro-3-Methylmalate. 2-Methylmaleate + H2O <=> D-erythro-3-Methylmalate (R03898, EC 4.2.1.35). Catalysed by 3-isopropylmalate/(R)-2-methylmalate dehydratase large subunit: leuC; 3-isopropylmalate/(R)-2-methylmalate dehydratase small subunit: leuD.
4. D-erythro-3-Methylmalate => 2-Oxobutanoate. 2-Oxobutanoate + CO2 + NADH + H+ <=> D-erythro-3-Methylmalate + NAD+ (R00994, EC 1.1.1.85). Catalysed by 3-isopropylmalate dehydrogenase: leuB (K5X80_08070).

Further reactions
  L-Threonine => 2-Oxobutanoate. L-Threonine <=> 2-Oxobutanoate + Ammonia (R00996, EC 4.3.1.19). Catalysed by threonine dehydratase: K5X80_15285.
  L-Methionine => S-Adenosyl-L-methionine. Orthophosphate + Diphosphate + S-Adenosyl-L-methionine <=> ATP + L-Methionine + H2O (R00177, EC 2.5.1.6). Catalysed by S-adenosylmethionine synthetase: metK (K5X80_06125).
  O-Phospho-L-homoserine => L-Threonine. O-Phospho-L-homoserine + H2O <=> L-Threonine + Orthophosphate (R01466, EC 4.2.3.1). Catalysed by threonine synthase: thrC (K5X80_12110).
  D-Fructose 6-phosphate <=> D-Fructose 1,6-bisphosphate. ATP + D-Fructose 6-phosphate <=> ADP + D-Fructose 1,6-bisphosphate (R00756, EC 2.7.1.11). Catalysed by 6-phosphofructokinase 2: K5X80_16100.
  D-Fructose 1,6-bisphosphate <=> D-Glyceraldehyde 3-phosphate. D-Fructose 1,6-bisphosphate <=> Glycerone phosphate + D-Glyceraldehyde 3-phosphate (R01068, EC 4.1.2.13). Catalysed by fructose-bisphosphate aldolase, class I: K5X80_11180.
  L-Arogenate => L-Phenylalanine. L-Arogenate <=> L-Phenylalanine + H2O + CO2 (R00691, EC 4.2.1.51). Catalysed by prephenate dehydratase: K5X80_16510.
  D-Ribose 5-phosphate => 5-Phospho-alpha-D-ribose 1-diphosphate. ATP + D-Ribose 5-phosphate <=> AMP + 5-Phospho-alpha-D-ribose 1-diphosphate (R01049, EC 2.7.6.1). Catalysed by ribose-phosphate pyrophosphokinase: K5X80_01785.
  L-Aspartate 4-semialdehyde => L-2,4-Diaminobutanoate. L-Glutamate + L-Aspartate 4-semialdehyde <=> 2-Oxoglutarate + L-2,4-Diaminobutanoate (R06977, EC 2.6.1.76). Catalysed by diaminobutyrate-2-oxoglutarate transaminase: ectB (K5X80_12595).
  3-Methyl-2-oxobutanoic acid => alpha-Isopropylmalate. alpha-Isopropylmalate + CoA <=> Acetyl-CoA + 3-Methyl-2-oxobutanoic acid + H2O (R01213, EC 2.3.3.13). Catalysed by 2-isopropylmalate synthase: leuA (K5X80_10930).
  alpha-Isopropylmalate => (2R,3S)-3-Isopropylmalate. (2R,3S)-3-Isopropylmalate <=> alpha-Isopropylmalate (R10170, EC 4.2.1.33). Catalysed by 3-isopropylmalate/(R)-2-methylmalate dehydratase large subunit: leuC; 3-isopropylmalate/(R)-2-methylmalate dehydratase small subunit: leuD.
  (2R,3S)-3-Isopropylmalate => 4-Methyl-2-oxopentanoate. (2R,3S)-3-Isopropylmalate + NAD+ <=> 4-Methyl-2-oxopentanoate + CO2 + NADH + H+ (R10052, EC 1.1.1.85). Catalysed by 3-isopropylmalate dehydrogenase: leuB.
  L-Aspartate <=> Oxaloacetate. L-Aspartate + 2-Oxoglutarate <=> Oxaloacetate + L-Glutamate (R00355, EC 2.6.1.1). Catalysed by aspartate aminotransferase: K5X80_03210.
  L-Aspartate => L-Asparagine. ATP + L-Aspartate + L-Glutamine + H2O <=> AMP + Diphosphate + L-Asparagine + L-Glutamate (R00578, EC 6.3.5.4). Catalysed by asparagine synthase (glutamine-hydrolysing): K5X80_09585.
  L-Glutamate => L-Glutamine. ATP + L-Glutamate + Ammonia <=> ADP + Orthophosphate + L-Glutamine (R00253, EC 6.3.1.2). Catalysed by glutamine synthetase: glnA (K5X80_15255).
  L-Glutamine => L-Glutamate. 2 L-Glutamate + NADP+ <=> L-Glutamine + 2-Oxoglutarate + NADPH + H+ (R00114, EC 1.4.1.13). Catalysed by glutamate synthase (NADPH) large chain: gltB (K5X80_03095); glutamate synthase (NADPH) small chain: K5X80_03090.
  Glycine <=> L-Serine. 5,10-Methylenetetrahydrofolate + Glycine + H2O <=> Tetrahydrofolate + L-Serine (R00945, EC 2.1.2.1). Catalysed by glycine hydroxymethyltransferase: K5X80_10825.
  L-Serine => Pyruvate. L-Serine <=> Pyruvate + Ammonia (R00220, EC 4.3.1.19). Catalysed by threonine dehydratase: K5X80_15285.
  (S)-1-Pyrroline-5-carboxylate => L-Proline. L-Proline + NAD+ <=> (S)-1-Pyrroline-5-carboxylate + NADH + H+ (R01248, EC 1.5.1.2). Catalysed by pyrroline-5-carboxylate reductase: K5X80_15090.
  O-Phospho-L-serine => L-Cysteine. O-Phospho-L-serine + Hydrogen sulfide <=> L-Cysteine + Orthophosphate (R07274, EC 2.5.1.47). Catalysed by cysteine synthase: cysK, K5X80_15195.
  L-Histidinol => L-Histidine. L-Histidinol + 2 NAD+ + H2O <=> L-Histidine + 2 NADH + 2 H+ (R01158, EC 1.1.1.23). Catalysed by histidinol dehydrogenase: hisD.
  L-Leucine <=> 4-Methyl-2-oxopentanoate. L-Leucine + 2-Oxoglutarate <=> 4-Methyl-2-oxopentanoate + L-Glutamate (R01090, EC 2.6.1.42). Catalysed by branched-chain amino acid aminotransferase: K5X80_08035.

Modules complete in this genome
  Valine/isoleucine biosynthesis, pyruvate => valine / 2-oxobutanoate => isoleucine (M00019)
  Serine biosynthesis, glycerate-3P => serine (M00020)
  Cysteine biosynthesis, serine => cysteine (M00021)
  Shikimate pathway, phosphoenolpyruvate + erythrose-4P => chorismate (M00022)
  Tryptophan biosynthesis, chorismate => tryptophan (M00023)
  Phenylalanine biosynthesis, chorismate => phenylpyruvate => phenylalanine (M00024)
  Histidine biosynthesis, PRPP => histidine (M00026)
  Ornithine biosynthesis, glutamate => ornithine (M00028)
  Ectoine biosynthesis, aspartate => ectoine (M00033)
  Tyrosine biosynthesis, chorismate => arogenate => tyrosine (M00040)
  Citrate cycle, first carbon oxidation, oxaloacetate => 2-oxoglutarate (M00010)
  Glycolysis, core module involving three-carbon compounds (M00002)
  PRPP biosynthesis, ribose-5P => PRPP (M00005)
  Pentose phosphate pathway, non-oxidative phase, fructose-6P => ribose-5P (M00007)
  Proline biosynthesis, glutamate => proline (M00015)
  Lysine biosynthesis, succinyl-DAP pathway, aspartate => lysine (M00016)
  Methionine biosynthesis, aspartate => homoserine => methionine (M00017)
  Threonine biosynthesis, aspartate => homoserine => threonine (M00018)
  Isoleucine biosynthesis, threonine => 2-oxobutanoate => isoleucine (M00570)
  Leucine biosynthesis, 2-oxoisovalerate => 2-oxoisocaproate (M00432)
  Arginine biosynthesis, ornithine => arginine (M00844)
